A KEGG organism pathway
Organism: Streptococcus pneumoniae R6 (avirulent serotype 2) (Prokaryotes > Bacteria > Bacilli > Streptococcus)
Projected from a reference pathway through KEGG orthologs, so not all of it need apply to this organism.

[Reaction sequence 1]
Step 1: Pyruvate + Thiamin diphosphate => 2-(alpha-Hydroxyethyl)thiamine diphosphate. Pyruvate + Thiamin diphosphate <=> 2-(alpha-Hydroxyethyl)thiamine diphosphate + CO2 (R00014, EC 1.2.4.1). Catalysed by pyruvate dehydrogenase E1 component subunit alpha: acoA (spr1051); pyruvate dehydrogenase E1 component subunit beta: acoB (spr1050).
Step 2: 2-(alpha-Hydroxyethyl)thiamine diphosphate + Enzyme N6-(lipoyl)lysine <=> [Dihydrolipoyllysine-residue acetyltransferase] S-acetyldihydrolipoyllysine + Thiamin diphosphate (R03270, EC 1.2.4.1). Catalysed by pyruvate dehydrogenase E1 component subunit alpha: acoA; pyruvate dehydrogenase E1 component subunit beta: acoB.
Step 3: [Dihydrolipoyllysine-residue acetyltransferase] S-acetyldihydrolipoyllysine <=> Acetyl-CoA + Enzyme N6-(dihydrolipoyl)lysine. Acetyl-CoA + Enzyme N6-(dihydrolipoyl)lysine <=> CoA + [Dihydrolipoyllysine-residue acetyltransferase] S-acetyldihydrolipoyllysine (R02569, EC 2.3.1.12). Catalysed by pyruvate dehydrogenase E2 component (dihydrolipoyllysine-residue acetyltransferase): acoC (spr1049).
* Alternative to steps 1-3: Pyruvate => Acetyl-CoA. Pyruvate + CoA + NAD+ <=> Acetyl-CoA + CO2 + NADH + H+ (R00209, EC 1.2.1.104). Catalysed by pyruvate dehydrogenase E1 component subunit alpha: acoA; pyruvate dehydrogenase E1 component subunit beta: acoB; dihydrolipoyl dehydrogenase: acoL (spr1048); pyruvate dehydrogenase E2 component (dihydrolipoyllysine-residue acetyltransferase): acoC.
Step 4: Enzyme N6-(dihydrolipoyl)lysine <=> Enzyme N6-(lipoyl)lysine. Enzyme N6-(dihydrolipoyl)lysine + NAD+ <=> Enzyme N6-(lipoyl)lysine + NADH + H+ (R07618, EC 1.8.1.4). Catalysed by dihydrolipoyl dehydrogenase: acoL.

[Reaction sequence 2]
Step 1: Acetyl-CoA <=> Acetyl phosphate. Acetyl-CoA + Orthophosphate <=> CoA + Acetyl phosphate (R00230, EC 2.3.1.8). Catalysed by phosphate acetyltransferase: pta (spr1007).
Step 2: Acetyl phosphate <=> Acetate. ATP + Acetate <=> ADP + Acetyl phosphate (R00315, EC 2.7.2.1). Catalysed by acetate kinase: ackA (spr1854).

[Further reactions]
* Phosphoenolpyruvate => Oxaloacetate. Orthophosphate + Oxaloacetate <=> H2O + Phosphoenolpyruvate + CO2 (R00345, EC 4.1.1.31). Catalysed by phosphoenolpyruvate carboxylase: ppc (spr0974).
* Phosphoenolpyruvate => Pyruvate. ATP + Pyruvate <=> ADP + Phosphoenolpyruvate (R00200, EC 2.7.1.40). Catalysed by pyruvate kinase: pykF (spr0797).
* Pyruvate => Acetyl phosphate. Pyruvate + Orthophosphate + Oxygen <=> Acetyl phosphate + Hydrogen peroxide + CO2 (R00207, EC 1.2.3.3). Catalysed by pyruvate oxidase: spxB (spr0642).
* Acetyl phosphate => Acetate. Acetyl phosphate + H2O <=> Acetate + Orthophosphate (R00317, EC 3.6.1.7). Catalysed by acylphosphatase: acyP (spr1789).
* Acetyl-CoA + Formate <=> Pyruvate. Acetyl-CoA + Formate <=> CoA + Pyruvate (R00212, EC 2.3.1.54). Catalysed by formate C-acetyltransferase: pfl (spr0415).
* Acetyl-CoA => Malonyl-CoA. ATP + Acetyl-CoA + HCO3- <=> ADP + Orthophosphate + Malonyl-CoA (R00742, EC 6.4.1.2). Catalysed by acetyl-CoA carboxylase, biotin carboxylase subunit: accC (spr0385); acetyl-CoA carboxylase carboxyl transferase subunit alpha: accA (spr0387); acetyl-CoA carboxylase carboxyl transferase subunit beta: accD (spr0386); acetyl-CoA carboxylase biotin carboxyl carrier protein: accB (spr0383).
* Phosphoenolpyruvate => Pyruvate. Nucleoside triphosphate + Pyruvate <=> NDP + Phosphoenolpyruvate (R02320, EC 2.7.1.40). Catalysed by pyruvate kinase: pykF.
* (S)-Lactate <=> Pyruvate. (S)-Lactate + NAD+ <=> Pyruvate + NADH + H+ (R00703, EC 1.1.1.27). Catalysed by L-lactate dehydrogenase: ldh (spr1100).
* Acetaldehyde <=> Acetyl-CoA. Acetaldehyde + CoA + NAD+ <=> Acetyl-CoA + NADH + H+ (R00228, EC 1.2.1.10). Catalysed by acetaldehyde dehydrogenase / alcohol dehydrogenase: adhE (spr1837).
* Ethanol <=> Acetaldehyde. Ethanol + NAD+ <=> Acetaldehyde + NADH + H+ (R00754, EC 1.1.1.1). Catalysed by acetaldehyde dehydrogenase / alcohol dehydrogenase: adhE; alcohol dehydrogenase, propanol-preferring: adhP (spr0262).
* (R)-S-Lactoylglutathione => (R)-Lactate. (R)-S-Lactoylglutathione + H2O <=> Glutathione + (R)-Lactate (R01736, EC 3.1.2.6). Catalysed by hydroxyacylglutathione hydrolase: spr1490.
* (R)-S-Lactoylglutathione <=> Methylglyoxal. (R)-S-Lactoylglutathione <=> Glutathione + Methylglyoxal (R02530, EC 4.4.1.5). Catalysed by lactoylglutathione lyase: lguL (spr0864).

The pathway described above: Pyruvate metabolism - Streptococcus pneumoniae R6 (avirulent serotype 2)
KEGG pathway spr00620
Class: Metabolism > Carbohydrate metabolism

[Modules complete in this genome]
* Phosphate acetyltransferase-acetate kinase pathway, acetyl-CoA => acetate (M00579)
* Pyruvate oxidation, pyruvate => acetyl-CoA (M00307)
